AGORA2 Helicobacter pylori Hp P 2b: Fatty acid oxidation
Organism: Helicobacter pylori Hp P 2b
10 reactions and 7 genes.
Reactions are grouped by the subsystem they have in other AGORA2 strains.

reaction | equation | compartment | EC | gene rule | PMID
acetyl-CoA C-acyltransferase (butanoyl-CoA) (r) | Acetyl-CoA + Butanoyl-CoA <=> 3-Oxohexanoyl-CoA + CoA | cytoplasm | 2.3.1.16 | AYS08_RS03725 or AYS08_RS03725 or WP_001006992.1 | -
acetyl-CoA C-acyltransferase (hexanoyl-CoA) (r) | Acetyl-CoA + Hexanoyl-CoA (n-C6:0CoA) <=> 3-Oxooctanoyl-CoA + CoA | cytoplasm | 2.3.1.16 | AYS08_RS03725 | -
acetyl-CoA C-acyltransferase (octanoyl-CoA) (r) | Acetyl-CoA + Octanoyl-CoA (n-C8:0CoA) <=> 3-Oxodecanoyl-CoA + CoA | cytoplasm | 2.3.1.16 | AYS08_RS03725 | -
acetyl-CoA C-acyltransferase (decanoyl-CoA) (r) | Acetyl-CoA + Decanoyl-CoA (n-C10:0CoA) <=> 3-Oxododecanoyl-CoA + CoA | cytoplasm | 2.3.1.16 | AYS08_RS03725 | -
acetyl-CoA C-acyltransferase (dodecanoyl-CoA) (r) | Acetyl-CoA + Dodecanoyl-CoA (n-C12:0CoA) <=> 3-Oxotetradecanoyl-CoA + CoA | cytoplasm | 2.3.1.16 | AYS08_RS03725 | -
acetyl-CoA C-acyltransferase (tetradecanoyl-CoA) (r) | Acetyl-CoA + Tetradecanoyl-CoA (n-C14:0CoA) <=> 3-oxopalmitoyl-CoA(4-) + CoA | cytoplasm | 2.3.1.16 | AYS08_RS03725 | -
O-Acylcarnitine acylhydrolase | H2O + O-Acylcarnitine <=> R total + L-Carnitine + H+ | cytoplasm | - | WP_000542165.1 | -
Fatty-Acyl-Acp Hydrolase | Dodecanoyl-ACP (n-C12:0ACP) + H2O <=> acyl carrier protein + laurate + H+ | cytoplasm | 3.1.2.14 | - | -
Acetyl Coenzyme A Acp Transacylase | acyl carrier protein + Acetyl-CoA <=> Acetyl-ACP + CoA | cytoplasm | 2.3.1.38 | AYS08_RS03045 and AYS08_RS01380 | -
Palmitoyl-CoA:retinol O-acyltransferase | O2 + Palmitoyl-CoA (n-C16:0CoA) + All-trans-Retinol => Retinyl Palmitate + CoA + H2O | cytoplasm | - | AYS08_RS04760 or WP_001191460.1 | -